One subsystem of SRR9222294.asm1 (Gibbons-Lab/2021_microbiome_course_data), a genome-scale metabolic model of an organism or community that the file does not name: 10 reactions and 8 genes.
The model file names no subsystems; reactions are grouped by the subsystem or pathway that their identifiers have in BiGG, VMH, KEGG or MetaCyc, so a group may be only a fragment of its pathway.

reaction | equation | compartment | EC | gene rule | PMID
Murein D,D-carboxypeptidase (murein5p3p) (periplasm) | H2O + Two linked disacharide pentapeptide and tripeptide murein units (uncrosslinked, middle of chain) -> D-Alanine + Two linked disacharide tetrapeptide and tripeptide murein units (uncrosslinked, middle of chain) | periplasm | 3.4.16.4 | k79_164_101 or k79_76_12 | -
Murein polymerizing transglycosylase | 2 Undecaprenyl-diphospho-N-acetylmuramoyl-(N-acetylglucosamine)-L-ala-D-glu-meso-2,6-diaminopimeloyl-D-ala-D-ala [cytosol] -> 2 H+ [cytosol] + Two linked disacharide pentapeptide murein units (uncrosslinked, middle of chain) [periplasm] + 2 Undecaprenyl diphosphate [cytosol] | several | - | k79_114_34 or k79_21_27 or k79_59_10 or k79_59_6 or (k79_114_34 and k79_59_6) or (k79_21_27 and k79_59_6) | -
Murein crosslinking transpeptidase 1A:(A2pm->D-ala) (periplasm) | Two linked disacharide pentapeptide murein units (uncrosslinked, middle of chain) -> D-Alanine + Two disacharide linked murein units, pentapeptide crosslinked tetrapeptide (A2pm->D-ala) (middle of chain) | periplasm | - | k79_114_34 or k79_21_27 or k79_41_58 or k79_59_10 or k79_59_11 | -
Murein D,D-carboxypeptidase (murein5px4p) (periplasm) | H2O + Two disacharide linked murein units, pentapeptide crosslinked tetrapeptide (A2pm->D-ala) (middle of chain) -> D-Alanine + Two disacharide linked murein units, tetrapeptide corsslinked tetrapeptide (A2pm->D-ala) (middle of chain) | periplasm | 3.4.16.4 | k79_164_101 or k79_76_12 | -
Murein crosslinking transpeptidase 1B:(A2pm->A2pm) (periplasm) | Two linked disacharide pentapeptide murein units (uncrosslinked, middle of chain) -> D-Alanyl-D-alanine + Two disacharide linked murein units, pentapeptide corsslinked tripeptide (A2pm->A2pm) (middle of chain) | periplasm | - | k79_114_34 or k79_21_27 or k79_41_58 or k79_59_10 | -
Murein D,D-carboxypeptidase (murein5p5p) (periplasm) | H2O + Two linked disacharide pentapeptide murein units (uncrosslinked, middle of chain) -> D-Alanine + Two linked disacharide pentapeptide and tetrapeptide murein units (uncrosslinked, middle of chain) | periplasm | 3.4.16.4 | k79_164_101 or k79_76_12 | -
Murein D,D-carboxypeptidase (murein5p4p) (periplasm) | H2O + Two linked disacharide pentapeptide and tetrapeptide murein units (uncrosslinked, middle of chain) -> D-Alanine + Two linked disacharide tetrapeptide murein units (uncrosslinked, middle of chain) | periplasm | 3.4.16.4 | k79_164_101 or k79_76_12 | -
Murein polymerizing transglycosylase 2 (three linked units) | Two linked disacharide pentapeptide murein units (uncrosslinked, middle of chain) [periplasm] + Undecaprenyl-diphospho-N-acetylmuramoyl-(N-acetylglucosamine)-L-ala-D-glu-meso-2,6-diaminopimeloyl-D-ala-D-ala [cytosol] -> H+ [cytosol] + Three linked disacharide pentapeptide murein units (uncrosslinked, middle of chain) [periplasm] + Undecaprenyl diphosphate [cytosol] | several | - | k79_114_34 or k79_21_27 or k79_59_6 or (k79_114_34 and k79_59_6) or (k79_21_27 and k79_59_6) | -
Murein crosslinking transpeptidase 1A:(A2pm->D-ala) (periplasm) | Three linked disacharide pentapeptide murein units (uncrosslinked, middle of chain) -> 2 D-Alanine + Three disacharide linked murein units (pentapeptide crosslinked tetrapeptide (A2pm->D-ala) tetrapeptide corsslinked tetrapeptide (A2pm->D-ala)) (middle of chain) | periplasm | - | k79_114_34 or k79_21_27 or k79_41_58 or k79_59_10 or k79_59_11 | -
Murein D,D-carboxypeptidase (murein5px4px4p) (periplasm) | H2O + Three disacharide linked murein units (pentapeptide crosslinked tetrapeptide (A2pm->D-ala) tetrapeptide corsslinked tetrapeptide (A2pm->D-ala)) (middle of chain) -> D-Alanine + Three disacharide linked murein units (tetrapeptide crosslinked tetrapeptide (A2pm->D-ala) & tetrapeptide corsslinked tetrapeptide (A2pm->D-ala)) (middle of chain) | periplasm | 3.4.16.4 | k79_164_101 or k79_76_12 | -

Subsystem: Murein Biosynthesis